Reactions with no subsystem in Bos taurus (part 1 of 6)
Subsystem of Path2Models BMID000000140566, a genome-scale metabolic model of Bos taurus. It holds 790 reactions and 936 genes.

- H(+) + UDP + ADP ⇌ UTP (3-) + AMP in the intracellular. Uridine triphosphate:AMP phosphotransferase (EC 2.7.4.10), encoded by AK3.
- diphosphate(3-) + RNA ⇌ UTP (3-) + RNA in the intracellular. MNXR14611_i (EC 2.7.7.52), encoded by MetaCyc_616339_MONOMER.
- diphosphate(3-) + RNA ⇌ RNA + ribonucleoside triphosphate in the intracellular. MNXR14612_i (EC 2.7.7.48, 2.7.7.6), encoded by MetaCyc_526320_MONOMER or MetaCyc_618296_MONOMER or MetaCyc_ENSBTAG00000018044_MONOMER or MetaCyc_540428_MONOMER or MetaCyc_535288_MONOMER or MetaCyc_786347_MONOMER or MetaCyc_282312_MONOMER or MetaCyc_614472_MONOMER or MetaCyc_529410_MONOMER or MetaCyc_282342_MONOMER or MetaCyc_508049_MONOMER or MetaCyc_512971_MONOMER or MetaCyc_507314_MONOMER.
- 2 H(+) + dCMP(2-) + ribonucleoside diphosphate ⇌ ribonucleoside triphosphate + 2'-deoxycytidine in the intracellular. NTP:deoxycitidine 5'-phosphotransferase (EC 2.7.1.74), encoded by MetaCyc_530642_MONOMER.
- H(+) + ATP + ribonucleoside diphosphate ⇌ ribonucleoside triphosphate + ADP in the intracellular. ATP:nucleoside-diphosphate phosphotransferase (EC 2.7.4.6), encoded by MetaCyc_574091_MONOMER or MetaCyc_404189_MONOMER or MetaCyc_404079_MONOMER or MetaCyc_615447_MONOMER or MetaCyc_534611_MONOMER.
- thioredoxin + ribonucleoside triphosphate ⇌ thioredoxin disulfide + H2O + 2'-deoxyribonucleoside triphosphate in the intracellular. 2'-Deoxyribonucleoside triphosphate:oxydized-thioredoxin 2'-oxidoreductase (EC 1.17.4.2), no gene assigned.
- 2'-deoxyribonucleoside triphosphate + DNA ⇌ diphosphate(3-) + DNA in the intracellular. Deoxynucleoside triphosphate:DNA deoxynucleotidyltransferase (EC 2.7.7.31, 2.7.7.49, 2.7.7.7), encoded by MetaCyc_281120_MONOMER or MetaCyc_518884_MONOMER or MetaCyc_614688_MONOMER or MetaCyc_784460_MONOMER or MetaCyc_281990_MONOMER or MetaCyc_281991_MONOMER.
- DNA ⇌ DNA + a nucleoside monophosphate in the intracellular. MNXR36846_i (EC 3.1.11.2), encoded by MetaCyc_282099_MONOMER.
- H2O + a dinucleotide (nucleic acid) ⇌ 2 H(+) + 2 a nucleoside monophosphate in the intracellular. MNXR62054_i (EC 3.6.1.9), encoded by MetaCyc_615535_MONOMER or MetaCyc_532663_MONOMER or MetaCyc_529405_MONOMER.
- H2O + a nucleoside monophosphate ⇌ ribonucleoside + phosphate in the intracellular. 5'-ribonucleotide phosphohydrolase (EC 3.1.3.31, 3.1.3.5), encoded by MetaCyc_ENSBTAG00000003076_MONOMER or MetaCyc_511858_MONOMER or MetaCyc_281951_MONOMER or MetaCyc_281363_MONOMER.
- H(+) + a nucleoside monophosphate ⇌ a nucleoside 3',5'-cyclic phosphate + H2O in the intracellular. 3',5'-Cyclic-nucleotide 5'-nucleotidohydrolase (EC 3.1.4.17), encoded by MetaCyc_281972_MONOMER or MetaCyc_281977_MONOMER or MetaCyc_281971_MONOMER or MetaCyc_ENSBTAG00000011614_MONOMER or MetaCyc_281970_MONOMER or MetaCyc_281978_MONOMER or MetaCyc_ENSBTAG00000008636_MONOMER or MetaCyc_281969_MONOMER or MetaCyc_281976_MONOMER.
- DNA + NAD(+) + (deoxynucleotides)(m) ⇌ AMP + beta-nicotinamide D-ribonucleotide + (deoxynucleotides)(m) in the intracellular. MNXR61938_i (EC 6.5.1.2), encoded by MetaCyc_ENSBTAG00000014595_MONOMER.
- diphosphate(3-) + AMP + deoxyribonucleotide ⇌ deoxyribonucleotide + ATP + (deoxynucleotides)(m) in the intracellular. MNXR61937_i (EC 6.5.1.1), encoded by MetaCyc_ENSBTAG00000014595_MONOMER.
- NAD(+) + H2O ⇌ beta-nicotinamide D-ribonucleotide + AMP in the intracellular. RXN3FA-424, encoded by MetaCyc_532663_MONOMER or MetaCyc_529405_MONOMER or MetaCyc_615535_MONOMER.
- beta-nicotinamide D-ribonucleotide + H2O ⇌ beta-nicotinamide D-riboside + phosphate in the intracellular. RXN3FA-451, encoded by MetaCyc_281951_MONOMER or MetaCyc_281363_MONOMER or MetaCyc_511858_MONOMER or MetaCyc_ENSBTAG00000003076_MONOMER.
- beta-nicotinamide D-riboside + phosphate ⇌ alpha-D-ribose 1-phosphate(2-) + nicotinamide in the intracellular. RXN3FA-527, encoded by MetaCyc_493724_MONOMER.
- NADP(+) + L-argininium(1+) ⇌ a protein-Nω-(ADP-D-ribosyl)-L-arginine + nicotinamide in the intracellular. MNXR61596_i (EC 2.4.2.31), encoded by MetaCyc_407145_MONOMER or MetaCyc_407147_MONOMER or MetaCyc_407148_MONOMER or MetaCyc_407146_MONOMER.
- ADP-D-ribose + a [protein]-L-arginine ⇌ a protein-Nω-(ADP-D-ribosyl)-L-arginine + H2O in the intracellular. MNXR49168_i (EC 3.2.2.19), encoded by MetaCyc_525738_MONOMER.
- H(+) + a ADP-D-ribosyl acceptor + nicotinamide ⇌ a ADP-D-ribosyl acceptor + NAD(+) in the intracellular. NAD+:poly(adenosine diphosphate D-ribose)ADP-D-ribosyltransferase (EC 2.4.2.30), encoded by MetaCyc_ENSBTAG00000000671_MONOMER or MetaCyc_286764_MONOMER.
- H(+) + NADH(2-) + methylglyoxal ⇌ lactaldehyde + NAD(+) in the intracellular. Lactaldehyde:NAD+ 1-oxidoreductase (EC 1.1.1.21), encoded by AKR1B1 or AKR1B10.
- H(+) + lactaldehyde + NADPH ⇌ propane-1,2-diol + NADP(+) in the intracellular. Propane-1,2-diol:NAD+ 1-oxidoreductase (EC 1.1.1.21), encoded by AKR1B1 or AKR1B10.
- H(+) + 2 Farnesyl diphosphate + NADPH ⇌ 2 diphosphate(3-) + squalene + NADP(+) in the intracellular. squalene synthase (EC 2.5.1.21), encoded by FDFT1.
- H(+) + 4α-methyl-5α-cholesta-8-en-3-one + NADPH ⇌ 4alpha-methylcholest-8-en-3beta-ol + NADP(+) in the intracellular. MNXR24658_i (EC 1.1.1.270), encoded by MetaCyc_505212_MONOMER.
- H(+) + dioxygen + 4alpha-methylcholest-8-en-3beta-ol + NADPH ⇌ 4α-hydroxymethyl-5α-cholesta-8-en-3β-ol + H2O + NADP(+) in the intracellular. MNXR64133_i, encoded by MetaCyc_504481_MONOMER.
- H(+) + 4α-hydroxymethyl-5α-cholesta-8-en-3β-ol + dioxygen + NADPH ⇌ 4α-formyl-5α-cholesta-8-en-3β-ol + 2 H2O + NADP(+) in the intracellular. MNXR64134_i, encoded by MetaCyc_504481_MONOMER.
- 4α-formyl-5α-cholesta-8-en-3β-ol + dioxygen + NADPH ⇌ 4α-carboxy-5α-cholesta-8-en-3β-ol + H2O + NADP(+) in the intracellular. MNXR64135_i, encoded by MetaCyc_504481_MONOMER.
- CO(2) + NADPH + 5α-cholesta-8-en-3-one ⇌ 4α-carboxy-5α-cholesta-8-en-3β-ol + NADP(+) in the intracellular. MNXR64136_i (EC 1.1.1.170), encoded by MetaCyc_616694_MONOMER.
- 2-oxoglutarate + CO(2) + NADPH ⇌ D-threo-isocitrate(3-) + NADP(+) in the intracellular. RXN-7712, encoded by MetaCyc_614145_MONOMER or MetaCyc_613338_MONOMER or MetaCyc_327669_MONOMER or MetaCyc_282446_MONOMER or MetaCyc_281235_MONOMER.
- D-threo-isocitrate(3-) + NAD(+) ⇌ NADH(2-) + CO(2) + 2-oxoglutarate in the intracellular. MNXR3068_i (EC 1.1.1.286, 1.1.1.41), encoded by MetaCyc_614145_MONOMER or MetaCyc_282446_MONOMER or MetaCyc_613338_MONOMER.
- CoA + 2-oxoglutarate + NAD(+) ⇌ NADH(2-) + CO(2) + succinyl-CoA(5-) in the intracellular. 2-Oxoglutarate dehydrogenase complex (EC 1.2.1.52, 1.2.4.2, 1.8.1.4, 2.3.1.61), encoded by DLST or OGDHL or DLD or OGDH.
- H(+) + 3-methyl-2-oxobutanoate + Enzyme N6-(lipoyl)lysine ⇌ CO(2) + [Dihydrolipoyllysine-residue (2-methylpropanoyl)transferase] S-(2-methylpropanoyl)dihydrolipoyllysine in the intracellular. 3-methyl-2-oxobutanoate:[dihydrolipoyllysine-residue (2-methylpropanoyl)transferase] lipoyllysine 2-oxidoreductase (decarboxylating, acceptor-2-methylpropanoylating) (EC 1.2.4.4), encoded by BCKDHA or BCKDHB.
- H(+) + (S)-3-methyl-2-oxovalerate + Enzyme N6-(lipoyl)lysine ⇌ CO(2) + [Dihydrolipoyllysine-residue (2-methylpropanoyl)transferase] S-(2-methylbutanoyl)dihydrolipoyllysine in the intracellular. (S)-3-Methyl-2-oxopentanoate:[dihydrolipoyllysine-residue (2-methylpropanoyl)transferase] lipoyllysine 2-oxidoreductase (decarboxylating, acceptor-2-methylpropanoylating) (EC 1.2.4.4), encoded by BCKDHA or BCKDHB.
- H(+) + 4-methyl-2-oxopentanoate + Enzyme N6-(lipoyl)lysine ⇌ CO(2) + [Dihydrolipoyllysine-residue (2-methylpropanoyl)transferase] S-(3-methylbutanoyl)dihydrolipoyllysine in the intracellular. 4-methyl-2-oxopentanoate:[dihydrolipoyllysine-residue (2-methylpropanoyl)transferase] lipoyllysine 2-oxidoreductase (decarboxylating, acceptor-2-methylpropanoylating) (EC 1.2.4.4), encoded by BCKDHA or BCKDHB.
- CoA + pyruvate + NAD(+) ⇌ NADH(2-) + CO(2) + acetyl-CoA(4-) in the intracellular. pyruvate:NAD+ 2-oxidoreductase (CoA-acetylating) (EC 1.2.1.-, 1.2.1.51, 1.2.4.1, 1.8.1.4, 2.3.1.12), encoded by PDHA1 or DLAT or PDHX or DLD or PDHB or PDHA2 or MetaCyc_517402_MONOMER.
- acetyl-CoA(4-) + Carboxybiotin-carboxyl-carrier protein ⇌ malonyl-CoA(5-) + Holo-[carboxylase] in the intracellular. Acetyl-CoA:carbon-dioxide ligase (ADP-forming) (EC 6.4.1.2), encoded by ACACA or ACACB.
- ATP + bicarbonate + Holo-[carboxylase] ⇌ Carboxybiotin-carboxyl-carrier protein + ADP + phosphate in the intracellular. biotin-carboxyl-carrier-protein:carbon-dioxide ligase (ADP-forming) (EC 6.3.4.14), encoded by ACACA or ACACB.
- H2O + acetyl-CoA(4-) + acetoacetyl-CoA ⇌ H(+) + CoA + (3S)-3-hydroxy-3-methylglutaryl-CoA(5-) in the intracellular. MNXR61984_i (EC 2.3.3.10), encoded by MetaCyc_783184_MONOMER or MetaCyc_407767_MONOMER or MetaCyc_503684_MONOMER.
- CoA + N-acetyl-2-arylethylamine ⇌ acetyl-CoA(4-) + 2-arylethylamine in the intracellular. acetyl-CoA:2-arylethylamine N-acetyltransferase (EC 2.3.1.87), encoded by MetaCyc_618594_MONOMER or MetaCyc_281583_MONOMER.
- CoA + 2-methylacetoacetyl-CoA(4-) ⇌ acetyl-CoA(4-) + propanoyl-CoA in the intracellular. MNXR62028_i (EC 2.3.1.9), encoded by MetaCyc_512044_MONOMER or MetaCyc_511082_MONOMER.
- H(+) + NADH(2-) + bicarbonate + propanoyl-CoA ⇌ CoA + H2O + 2-methyl-3-oxopropanoate + NAD(+) in the intracellular. MNXR61460_i (EC 1.2.1.27), encoded by MetaCyc_327692_MONOMER.
- H2O + prop-2-ynal + NAD(+) ⇌ 2 H(+) + NADH(2-) + propynoate in the intracellular. 2-Propyn-1-al:NAD+ oxidoreductase (EC 1.2.1.3), encoded by ALDH1B1 or ALDH7A1 or ALDH2 or ALDH3A2 or ALDH9A1.
- H(+) + NADH(2-) + D-xylulose ⇌ xylitol + NAD(+) in the intracellular. MNXR5375_i (EC 1.1.1.9), encoded by MetaCyc_508954_MONOMER.
- (R)-3-hydroxybutanoyl-CoA(4-) + NAD(+) ⇌ H(+) + acetoacetyl-CoA + NADH(2-) in the intracellular. BHBDCLOS-RXN, encoded by MetaCyc_518852_MONOMER or MetaCyc_281809_MONOMER or MetaCyc_493643_MONOMER.
- acetoacetate + succinyl-CoA ⇌ succinate(2-) + acetoacetyl-CoA in the intracellular. MNXR64155_i (EC 2.8.3.5), encoded by MetaCyc_504655_MONOMER or MetaCyc_535804_MONOMER.
- CoA + acetoacetyl-CoA ⇌ 2 acetyl-CoA(4-) in the intracellular. MNXR61851_i (EC 2.3.1.9), encoded by MetaCyc_511082_MONOMER or MetaCyc_512044_MONOMER.
- 2-methylacetoacetyl-CoA(4-) + CoA ⇌ propanoyl-CoA + acetyl-CoA(4-) in the intracellular. RXN3FA-307, encoded by MetaCyc_281811_MONOMER or MetaCyc_508324_MONOMER or MetaCyc_522006_MONOMER.
- CoA + 3alpha,7alpha,12alpha-trihydroxy-24-oxo-5beta-cholestan-26-oyl-CoA(4-) ⇌ choloyl-CoA + propanoyl-CoA in the intracellular. MNXR61505_i (EC 2.3.1.176), encoded by MetaCyc_508918_MONOMER.
- an oxidized electron-transfer flavoprotein + propanoyl-CoA ⇌ a reduced electron-transfer flavoprotein + acryloyl-CoA(4-) in the intracellular. MNXR62076_i (EC 1.3.8.-), encoded by MetaCyc_505968_MONOMER.
- an oxidized electron-transfer flavoprotein + a 2,3,4-saturated fatty acyl CoA ⇌ a reduced electron-transfer flavoprotein + a trans-2-enoyl-CoA in the intracellular. MNXR61857_i (EC 1.3.8.-), encoded by MetaCyc_512070_MONOMER or MetaCyc_505968_MONOMER.
- an oxidized electron-transfer flavoprotein + isovaleryl-CoA ⇌ a reduced electron-transfer flavoprotein + 3-methylcrotonyl-CoA in the intracellular. MNXR63858_i (EC 1.3.8.4), encoded by MetaCyc_510440_MONOMER.
- an oxidized electron-transfer flavoprotein + a long-chain 2,3,4-saturated fatty acyl CoA ⇌ a long-chain trans-2,3-dehydroacyl-CoA + a reduced electron-transfer flavoprotein in the intracellular. MNXR62009_i (EC 1.3.8.8), encoded by MetaCyc_614508_MONOMER.
- H2O + an oxidized electron-transfer flavoprotein + sarcosine ⇌ a reduced electron-transfer flavoprotein + glycine + formaldehyde in the intracellular. MNXR24757_i (EC 1.5.8.3), encoded by MetaCyc_614603_MONOMER.
- H2O + an oxidized electron-transfer flavoprotein + N,N-dimethylglycine zwitterion ⇌ a reduced electron-transfer flavoprotein + sarcosine + formaldehyde in the intracellular. MNXR20309_i (EC 1.5.8.4), encoded by MetaCyc_504453_MONOMER.
- an oxidized electron-transfer flavoprotein + glutaryl-CoA(5-) ⇌ a reduced electron-transfer flavoprotein + trans-glutaconyl-CoA in the intracellular. MNXR20413_i (EC 1.3.8.-), no gene assigned.
- crotonoyl-CoA(4-) + a reduced electron-transfer flavoprotein ⇌ an oxidized electron-transfer flavoprotein + butanoyl-CoA in the intracellular. MNXR20180_i (EC 1.3.8.1), encoded by MetaCyc_504301_MONOMER.
- CO(2) + crotonoyl-CoA(4-) + a reduced electron-transfer flavoprotein ⇌ an oxidized electron-transfer flavoprotein + glutaryl-CoA(5-) in the intracellular. MNXR20414_i (EC 1.3.8.6), encoded by MetaCyc_506310_MONOMER.
- butanoyl-CoA + an oxidized electron acceptor ⇌ crotonoyl-CoA(4-) + AH2 in the intracellular. R22-RXN, encoded by MetaCyc_504301_MONOMER.
- AH2 + fumarate(2-) ⇌ succinate(2-) + an oxidized electron acceptor in the intracellular. succinate:acceptor oxidoreductase (EC 1.3.99.1), encoded by SDHA or SDHD or SDHB or SDHC.
- L-proline + an oxidized electron acceptor ⇌ (S)-1-pyrroline-5-carboxylate + AH2 in the intracellular. RXN-7181, encoded by MetaCyc_505094_MONOMER.
- trans-4-hydroxy-L-proline zwitterion + an oxidized electron acceptor ⇌ 1-pyrroline-3-hydroxy-5-carboxylate + AH2 in the intracellular. RXN3FA-661, encoded by MetaCyc_505094_MONOMER.
- (R)-2-hydroxyglutarate + an oxidized electron acceptor ⇌ 2-oxoglutarate + AH2 in the intracellular. (S)-2-hydroxyglutarate:acceptor 2-oxidoreductase (EC 1.1.99.2), encoded by MetaCyc_514230_MONOMER.
- pyruvate + AH2 ⇌ (S)-lactate + an oxidized electron acceptor in the intracellular. MNXR62000_i, no gene assigned.
- H(+) + 3,3',5-triiodo-L-thyronine + iodide + an oxidized electron acceptor ⇌ AH2 + thyroxine in the intracellular. L-Thyroxine iodohydrolase (reducing) (EC 1.97.1.10), encoded by MetaCyc_494548_MONOMER.
- H2O + 3-indoleglycolaldehyde + an oxidized electron acceptor ⇌ H(+) + AH2 + indole-3-glycolate in the intracellular. MNXR63274_i (EC 1.2.1.-), encoded by MetaCyc_508879_MONOMER or MetaCyc_511469_MONOMER or MetaCyc_281617_MONOMER.
- AH2 + (S)-DNPA ⇌ 5-Deoxodihydrokalafungin + an oxidized electron acceptor in the intracellular. MNXR63994_i, no gene assigned.
- H(+) + NADH(2-) + an oxidized electron acceptor ⇌ AH2 + NAD(+) in the intracellular. NADH:acceptor oxidoreductase (EC 1.6.99.3, 1.6.99.5), encoded by MetaCyc_3283878_MONOMER or MetaCyc_613541_MONOMER or MetaCyc_404161_MONOMER or MetaCyc_327704_MONOMER or MetaCyc_327673_MONOMER or MetaCyc_327691_MONOMER or MetaCyc_ENSBTAG00000035680_MONOMER or MetaCyc_338046_MONOMER or MetaCyc_287014_MONOMER or MetaCyc_287027_MONOMER or MetaCyc_282517_MONOMER or MetaCyc_ENSBTAG00000033987_MONOMER or MetaCyc_327701_MONOMER or MetaCyc_327702_MONOMER or MetaCyc_781824_MONOMER or MetaCyc_282290_MONOMER or MetaCyc_327690_MONOMER or MetaCyc_327680_MONOMER or MetaCyc_338064_MONOMER or MetaCyc_282289_MONOMER or MetaCyc_287327_MONOMER or MetaCyc_327660_MONOMER or MetaCyc_ENSBTAG00000025383_MONOMER or MetaCyc_327710_MONOMER or MetaCyc_327665_MONOMER or MetaCyc_338084_MONOMER or MetaCyc_338065_MONOMER or MetaCyc_338063_MONOMER or MetaCyc_326346_MONOMER or MetaCyc_338079_MONOMER or MetaCyc_327698_MONOMER or MetaCyc_281742_MONOMER or MetaCyc_ENSBTAG00000008137_MONOMER or MetaCyc_404188_MONOMER or MetaCyc_327670_MONOMER or MetaCyc_327714_MONOMER or MetaCyc_327713_MONOMER or MetaCyc_327697_MONOMER or MetaCyc_338057_MONOMER or MetaCyc_338060_MONOMER or MetaCyc_338073_MONOMER or MetaCyc_288380_MONOMER or MetaCyc_327706_MONOMER or MetaCyc_338061_MONOMER or MetaCyc_327717_MONOMER.
- dihydroceramide: + dioxygen + AH2 ⇌ ceramide: + an oxidized electron acceptor + 2 H2O in the intracellular. RXN3FA-495, encoded by MetaCyc_507290_MONOMER or MetaCyc_540994_MONOMER.
- H2O + indole-3-glyoxal + an oxidized electron acceptor ⇌ H(+) + indole-3-glyoxylate + AH2 in the intracellular. MNXR63276_i (EC 1.2.1.-), encoded by MetaCyc_508879_MONOMER or MetaCyc_511469_MONOMER or MetaCyc_281617_MONOMER.
- H2O + prostaglandin H2(1-) + an oxidized electron acceptor ⇌ arachidonate + AH2 + 2 dioxygen in the intracellular. Arachidonate,reduced acceptor:oxygen oxidoreductase (EC 1.14.99.1), encoded by MetaCyc_282023_MONOMER or MetaCyc_282022_MONOMER.
- 2 H(+) + 3 AH2 + heme b + 3 dioxygen ⇌ Fe(2+) + 3 H2O + biliverdin(2-) + carbon monoxide + 3 an oxidized electron acceptor in the intracellular. MNXR61977_i (EC 1.14.99.3), encoded by MetaCyc_513221_MONOMER.
- H(+) + 3-(methylthio)propionate + formate + carbon monoxide ⇌ dioxygen + 1,2-dihydroxy-3-keto-5-methylthiopentene in the intracellular. MNXR57227_i (EC 1.13.11.53), encoded by MetaCyc_615764_MONOMER.
- dioxygen + H2O + an alkylamine ⇌ NH4(+) + hydrogen peroxide + aldehyde in the intracellular. AMINE-OXIDASE-FLAVIN-CONTAINING-RXN, encoded by MetaCyc_281293_MONOMER or MetaCyc_338445_MONOMER.
- H2O + aldehyde + dioxygen ⇌ H(+) + hydrogen peroxide + fatty acid anion in the intracellular. Aldehyde:oxygen oxidoreductase (EC 1.2.3.1), encoded by MetaCyc_338074_MONOMER.
- a 3-(acyloxy)acyl group of bacterial toxin ⇌ a 3-hydroxyacyl group of bacterial toxin + fatty acid anion in the intracellular. MNXR6729_i (EC 3.1.1.77), encoded by MetaCyc_768208_MONOMER.
- H(+) + fatty acid anion + phosphate ⇌ acyl monophosphate + H2O in the intracellular. Acyl phosphate phosphohydrolase (EC 3.6.1.7), encoded by MetaCyc_767889_MONOMER or MetaCyc_507844_MONOMER.
- H2O + a triacylglycerol ⇌ fatty acid anion + 1,2-diacyl-sn-glycerol in the intracellular. RXN3FA-2, encoded by MetaCyc_280843_MONOMER.
- 2-acylglycerol + acyl-CoA ⇌ CoA + 1,2-diacyl-sn-glycerol in the intracellular. Acyl-CoA:2-acylglycerol O-acyltransferase (EC 2.3.1.22), encoded by MetaCyc_407225_MONOMER.
- a triacylglycerol + 1-acylglycerophosphocholine ⇌ a 1,2-diacyl-sn-glycero-3-phosphocholine + 1,2-diacyl-sn-glycerol in the intracellular. MNXR63185_i (EC 2.3.1.158), no gene assigned.
- steryl ester + 1-acylglycerophosphocholine ⇌ a 1,2-diacyl-sn-glycero-3-phosphocholine + sterol in the intracellular. MNXR61509_i (EC 2.3.1.43), encoded by MetaCyc_510960_MONOMER.
- 2-acylglycerophosphocholine + an all-trans-retinyl ester + a cellular-retinol-binding protein ⇌ a 1,2-diacyl-sn-glycero-3-phosphocholine + an all-trans retinol-[cellular-retinol-binding-protein] in the intracellular. MNXR61495_i (EC 2.3.1.135), encoded by MetaCyc_281285_MONOMER.
- sn-glycero-3-phosphoethanolamine zwitterion + 3 S-adenosyl-L-methionine ⇌ 3 S-adenosyl-L-homocysteine + a 1,2-diacyl-sn-glycero-3-phosphocholine in the intracellular. RXN3FA-1483, encoded by MetaCyc_360197_MONOMER.
- S-adenosyl-L-homocysteine + nicotine isomethonium ion ⇌ (S)-nicotine + S-adenosyl-L-methionine in the intracellular. MNXR24691_i (EC 2.1.1.49), encoded by MetaCyc_527922_MONOMER.
- 2 H(+) + formaldehyde + nornicotine ⇌ (S)-nicotine + H2O in the intracellular. MNXR64113_i, no gene assigned.
- (S)-nicotine + a reduced flavoprotein ⇌ nicotine-Δ1'5'-iminium ion + an oxidized flavoprotein in the intracellular. MNXR24689_i (EC 1.14.14.1), encoded by MetaCyc_503552_MONOMER or MetaCyc_282214_MONOMER or MetaCyc_282213_MONOMER or MetaCyc_507988_MONOMER or MetaCyc_282870_MONOMER or MetaCyc_281740_MONOMER or MetaCyc_282211_MONOMER or MetaCyc_ENSBTAG00000015647_MONOMER.
- H(+) + hydrogen peroxide + (-)-cotinine ⇌ nicotine-Δ1'5'-iminium ion + H2O + dioxygen in the intracellular. MNXR64150_i (EC 1.2.3.-), encoded by MetaCyc_338074_MONOMER.
- N'-hydroxymethyl-norcotinine + H2O + an oxidized flavoprotein ⇌ a reduced flavoprotein + dioxygen + (-)-cotinine in the intracellular. MNXR64127_i (EC 1.14.14.1), encoded by MetaCyc_503552_MONOMER or MetaCyc_282214_MONOMER or MetaCyc_282213_MONOMER or MetaCyc_507988_MONOMER or MetaCyc_282870_MONOMER or MetaCyc_281740_MONOMER or MetaCyc_282211_MONOMER or MetaCyc_ENSBTAG00000015647_MONOMER.
- H2O + an oxidized flavoprotein + norcotinine ⇌ N'-hydroxymethyl-norcotinine + a reduced flavoprotein + dioxygen in the intracellular. MNXR24651_i (EC 1.14.14.-), encoded by MetaCyc_503552_MONOMER or MetaCyc_282214_MONOMER or MetaCyc_282213_MONOMER or MetaCyc_507988_MONOMER or MetaCyc_282870_MONOMER or MetaCyc_281740_MONOMER or MetaCyc_282211_MONOMER or MetaCyc_ENSBTAG00000015647_MONOMER.
- hydroxybupropion + H2O + an oxidized flavoprotein ⇌ a reduced flavoprotein + dioxygen + bupropion in the intracellular. MNXR64130_i (EC 1.14.14.1), encoded by MetaCyc_503552_MONOMER or MetaCyc_282214_MONOMER or MetaCyc_282213_MONOMER or MetaCyc_507988_MONOMER or MetaCyc_282870_MONOMER or MetaCyc_281740_MONOMER or MetaCyc_282211_MONOMER or MetaCyc_ENSBTAG00000015647_MONOMER.
- H2O + an oxidized flavoprotein + trans-3-hydroxycotinine ⇌ a reduced flavoprotein + dioxygen + (-)-cotinine in the intracellular. MNXR64120_i (EC 1.14.14.1), encoded by MetaCyc_503552_MONOMER or MetaCyc_282214_MONOMER or MetaCyc_282213_MONOMER or MetaCyc_507988_MONOMER or MetaCyc_282870_MONOMER or MetaCyc_281740_MONOMER or MetaCyc_282211_MONOMER or MetaCyc_ENSBTAG00000015647_MONOMER.
- H2O + an oxidized flavoprotein + 2'-hydroxynicotine ⇌ (S)-nicotine + a reduced flavoprotein + dioxygen in the intracellular. MNXR24636_i (EC 1.14.14.1), encoded by MetaCyc_503552_MONOMER or MetaCyc_282214_MONOMER or MetaCyc_282213_MONOMER or MetaCyc_507988_MONOMER or MetaCyc_282870_MONOMER or MetaCyc_281740_MONOMER or MetaCyc_282211_MONOMER or MetaCyc_ENSBTAG00000015647_MONOMER.
- UDP + nicotine-glucuronide ⇌ (S)-nicotine + UDP-alpha-D-glucuronate(3-) in the intracellular. MNXR64151_i (EC 2.4.1.17), encoded by MetaCyc_ENSBTAG00000004696_MONOMER or MetaCyc_286792_MONOMER.
- nicotine N(1')-oxide + H2O + NADP(+) ⇌ (S)-nicotine + dioxygen + NADPH in the intracellular. MNXR12304_i (EC 1.14.13.8), encoded by MetaCyc_281167_MONOMER or MetaCyc_ENSBTAG00000035214_MONOMER.
- 2 H2O + NADP(+) + 14-oxolanosterol ⇌ H(+) + dioxygen + NADPH + 14-hydroxylanosterol in the intracellular. MNXR5779_i, encoded by MetaCyc_505060_MONOMER.
- H2O + NADP(+) + 14-hydroxylanosterol ⇌ H(+) + dioxygen + NADPH + lanosterol in the intracellular. MNXR64137_i, encoded by MetaCyc_505060_MONOMER.
- H(+) + NADPH + lanosterol ⇌ 24,25-dihydrolanosterol + NADP(+) in the intracellular. MNXR64112_i (EC 1.3.1.72), encoded by MetaCyc_MONOMER3FA_354.
- H(+) + dioxygen + 24,25-dihydrolanosterol + NADPH ⇌ 4,4-dimethyl-14α-hydroxymethyl-5α-cholesta-8-en-3β-ol + H2O + NADP(+) in the intracellular. MNXR24629_i, encoded by MetaCyc_505060_MONOMER.
- H(+) + 4,4-dimethyl-14α-hydroxymethyl-5α-cholesta-8-en-3β-ol + dioxygen + NADPH ⇌ 4,4-dimethyl-14α-formyl-5α-cholesta-8-en-3β-ol + 2 H2O + NADP(+) in the intracellular. MNXR24630_i, encoded by MetaCyc_505060_MONOMER.
- H2O + formate + NADP(+) + 4,4-dimethyl-5-α-cholesta-8,14-dien-3-β-ol ⇌ 4,4-dimethyl-14α-formyl-5α-cholesta-8-en-3β-ol + dioxygen + NADPH in the intracellular. MNXR24631_i, encoded by MetaCyc_505060_MONOMER.
- H(+) + dioxygen + 4,4-dimethyl-5α-cholesta-8-en-3-β-ol + NADPH ⇌ 4α-hydroxymethyl-4β-methyl-5α-cholesta-8-en-3β-ol + H2O + NADP(+) in the intracellular. MNXR64118_i, encoded by MetaCyc_504481_MONOMER.
- H(+) + 4α-hydroxymethyl-4β-methyl-5α-cholesta-8-en-3β-ol + dioxygen + NADPH ⇌ 4α-formyl-4β-methyl-5α-cholesta-8-en-3β-ol + 2 H2O + NADP(+) in the intracellular. MNXR64119_i, encoded by MetaCyc_504481_MONOMER.
- 4α-formyl-4β-methyl-5α-cholesta-8-en-3β-ol + dioxygen + NADPH ⇌ 4α-carboxy-4β-methyl-5α-cholesta-8-en-3β-ol + H2O + NADP(+) in the intracellular. MNXR64128_i, encoded by MetaCyc_504481_MONOMER.
- 4α-carboxy-4β-methyl-5α-cholesta-8-en-3β-ol + NADP(+) ⇌ 4α-methyl-5α-cholesta-8-en-3-one + CO(2) + NADPH in the intracellular. MNXR64129_i (EC 1.1.1.170), encoded by MetaCyc_616694_MONOMER.
- 2 H(+) + 2-oxoglutarate + Enzyme N6-(lipoyl)lysine ⇌ CO(2) + [Dihydrolipoyllysine-residue succinyltransferase] S-succinyldihydrolipoyllysine in the intracellular. 2-oxoglutarate:[dihydrolipoyllysine-residue succinyltransferase]-lipoyllysine 2-oxidoreductase (decarboxylating, acceptor-succinylating) (EC 1.2.4.2), encoded by DLST or OGDHL or DLD or OGDH.
- acetoacetate ⇌ acetone + CO(2) in the intracellular. RXN3FA-949, no gene assigned.
- hydrogen peroxide + 6-amino-2-oxohexanoic acid zwitterion ⇌ CO(2) + H2O + 5-aminopentanoate in the intracellular. MNXR23139_i, no gene assigned.
- H(+) + L-serine ⇌ CO(2) + ethanolamine in the intracellular. MNXR22710_i (EC 4.1.1.-), no gene assigned.
- H(+) + glycine + succinyl-CoA ⇌ CoA + CO(2) + 5-aminolevulinate in the intracellular. MNXR61836_i (EC 2.3.1.37), encoded by MetaCyc_534286_MONOMER or MetaCyc_511791_MONOMER.
- CO(2) + succinate(2-) + a [procollagen]-5-hydroxy-L-lysine ⇌ 2-oxoglutarate + dioxygen + procollagen L-lysine in the intracellular. MNXR37238_i (EC 1.14.11.4), encoded by MetaCyc_281409_MONOMER.
- 2-oxoglutarate + 3-hydroxy-L-kynurenine zwitterion ⇌ L-glutamate + xanthurenate + H2O in the intracellular. RXN3FA-978, encoded by MetaCyc_781863_MONOMER or MetaCyc_508929_MONOMER.
- ATP + an N10-formyl-tetrahydrofolate + L-glutamate ⇌ ADP + an N10-formyl-tetrahydrofolate + phosphate in the intracellular. MNXR37110_i (EC 6.3.2.17), encoded by MetaCyc_505809_MONOMER.
- ADP + an N10-formyl-tetrahydrofolate + phosphate ⇌ a tetrahydrofolate-glutamate + ATP + formate in the intracellular. MNXR22734_i (EC 6.3.4.3), encoded by MetaCyc_534296_MONOMER or MetaCyc_534382_MONOMER.
- H2O + N-formylkynurenine ⇌ 3 H(+) + L-kynurenine zwitterion + formate in the intracellular. MNXR37029_i (EC 3.5.1.9), encoded by MetaCyc_518864_MONOMER.
- N-formylanthranilate + H2O ⇌ anthranilate + formate in the intracellular. RXN3FA-767, encoded by MetaCyc_518864_MONOMER.
- H2O + GTP ⇌ H(+) + formate + 7,8-dihydroneopterin 3'-triphosphate(4-) in the intracellular. GTP 7,8-8,9-dihydrolase (EC 3.5.4.16), encoded by MetaCyc_286815_MONOMER.
- 7,8-dihydroneopterin 3'-triphosphate(4-) + 3 H2O ⇌ 7,8-dihydroneopterin + 3 phosphate in the intracellular. RXN3FA-552, encoded by MetaCyc_528262_MONOMER or MetaCyc_280994_MONOMER or MetaCyc_280993_MONOMER or MetaCyc_516378_MONOMER.
- dioxygen + NADPH + 14-oxolanosterol ⇌ 4,4-dimethyl-5alpha-cholesta-8,14,24-trien-3beta-ol + H2O + formate + NADP(+) in the intracellular. MNXR24664_i, encoded by MetaCyc_505060_MONOMER.
- 14-demethyllanosterol + NADP(+) ⇌ H(+) + 4,4-dimethyl-5alpha-cholesta-8,14,24-trien-3beta-ol + NADPH in the intracellular. 1.3.1.70-RXN, encoded by MetaCyc_282384_MONOMER.
- 2 H(+) + 3 dioxygen + 3 NADPH + lanosterol ⇌ 4,4-dimethyl-5alpha-cholesta-8,14,24-trien-3beta-ol + 4 H2O + formate + 3 NADP(+) in the intracellular. MNXR64095_i (EC 1.14.13.70), encoded by MetaCyc_505060_MONOMER.
- H(+) + N(2)-formyl-N(1)-(5-phospho-D-ribosyl)glycinamide(2-) + ADP + phosphate ⇌ ATP + formate + N(1)-(5-phospho-D-ribosyl)glycinamide(1-) in the intracellular. glycinamide ribonucleotide transformylase (EC 2.1.2.-), encoded by MetaCyc_281183_MONOMER.
- H(+) + NADPH + prostaglandin D2(1-) ⇌ prostaglandin F2alpha(1-) + NADP(+) in the intracellular. (5Z,13E)-(15S)-9alpha,11alpha,15-trihydroxyprosta-5,13-dienoate:NADP+ 11-oxidoreductase (EC 1.1.1.188), encoded by MetaCyc_282138_MONOMER or MetaCyc_782922_MONOMER.
- a quinone + NADPH ⇌ NADP(+) + semiquinone in the intracellular. NADPH2:quinone oxidoreductase (EC 1.6.5.5), encoded by MetaCyc_281093_MONOMER.
- 2 H(+) + riboflavin + NADPH ⇌ H(+) + reduced riboflavin + NADP(+) in the intracellular. reduced-riboflavin:NADP+ oxidoreductase (EC 1.5.1.30, 1.5.1.41), encoded by MetaCyc_281650_MONOMER.
- H(+) + trans-Δ2, cis-Δ4-decadienoyl-CoA + NADPH ⇌ NADP(+) + trans-dec-2-enoyl-CoA in the intracellular. MNXR20300_i (EC 1.3.1.34), encoded by MetaCyc_509952_MONOMER or MetaCyc_768256_MONOMER.
- 5-dehydroavenasterol + 2 NADPH ⇌ isofucosterol + 2 NADP(+) in the intracellular. MNXR22589_i (EC 1.3.1.21), encoded by MetaCyc_514745_MONOMER.